One subsystem of Path2Models BMID000000141361, a genome-scale metabolic model of Escherichia fergusonii (strain ATCC 35469 / DSM 13698 / CDC 0568-73): 22 reactions and 47 genes.
The model assigns no subsystems; reactions are grouped by the KEGG pathway of their KEGG reaction, so a group may be only a fragment of its pathway. Arrows are two-way because the pipeline did not curate directions.

1. (S)-3-Hydroxybutanoyl-CoA hydro-lyase, EC 4.2.1.-, 4.2.1.116, 4.2.1.17, 4.2.1.55
   H2O + crotonoyl-CoA(4-) ⇌ (S)-3-hydroxybutanoyl-CoA(4-)  (intracellular)
   Genes: EFER_0823 or EFER_1603 or EFER_3635 or MetaCyc_GJJM_1598_MONOMER

2. (S)-3-Hydroxybutanoyl-CoA:NADP+ oxidoreductase, EC 1.1.1.157, 1.1.1.35
   H(+) + acetoacetyl-CoA(4-) + NADPH ⇌ (S)-3-hydroxybutanoyl-CoA(4-) + NADP(+)  (intracellular)
   Genes: EFER_1601 or EFER_0823 or EFER_3635

3. 4-hydroxybenzoate,NADPH:oxygen oxidoreductase (3-hydroxylating), EC 1.14.13.2, 1.14.13.33
   H2O + 3,4-dihydroxybenzoate + NADP(+) ⇌ H(+) + 4-hydroxybenzoate + dioxygen + NADPH  (intracellular)
   Genes: EFER_4403 or MetaCyc_GJJM_4393_MONOMER

4. 4-hydroxybenzoate,NADH:oxygen oxidoreductase (3-hydroxylating), EC 1.14.13.33
   H2O + 3,4-dihydroxybenzoate + NAD(+) ⇌ H(+) + NADH(2-) + 4-hydroxybenzoate + dioxygen  (intracellular)
   Genes: EFER_4403

5. (1R,6S)-1,6-dihydroxycyclohexa-2,4-diene-1-carboxylate:NAD+ oxidoreductase (decarboxylating), EC 1.3.1.25
   NADH(2-) + CO(2) + catechol ⇌ (1R,6S)-1,6-dihydroxycyclohexa-2,4-diene-1-carboxylate + NAD(+)  (intracellular)
   Genes: EFER_1485 or MetaCyc_GJJM_1478_MONOMER

6. R05621, EC 1.14.12.10
   H(+) + NADH(2-) + benzoate + dioxygen ⇌ (1R,6S)-1,6-dihydroxycyclohexa-2,4-diene-1-carboxylate + NAD(+)  (intracellular)
   Genes: EFER_1482 or EFER_1483 or EFER_1484 or MetaCyc_GJJM_793_MONOMER or MetaCyc_GJJM_1475_MONOMER or MetaCyc_GJJM_1476_MONOMER

7. R05622, EC 1.14.12.10
   H(+) + benzoate + dioxygen + NADPH ⇌ (1R,6S)-1,6-dihydroxycyclohexa-2,4-diene-1-carboxylate + NADP(+)  (intracellular)
   Genes: EFER_1482 or EFER_1483 or EFER_1484

8. acetaldehyde:NAD+ oxidoreductase (CoA-acetylating), EC 1.2.1.10
   H(+) + NADH(2-) + acetyl-CoA(4-) ⇌ CoA + acetaldehyde + NAD(+)  (intracellular)
   Genes: EFER_0724 or EFER_1714 or MetaCyc_GJJM_717_MONOMER or MetaCyc_GJJM_1598_MONOMER or MetaCyc_GJJM_1707_MONOMER

9. 2-Hydroxymuconate semialdehyde:NAD+ 6-oxidoreductase, EC 1.2.1.-, 1.2.1.32, 1.2.1.85
   2-Hydroxymuconate semialdehyde + H2O + NAD(+) ⇌ H(+) + NADH(2-) + (3E)-2-oxohex-3-enedioate  (intracellular)
   Genes: MetaCyc_GJJM_3076_MONOMER

10. R03966, EC 5.3.2.-, 5.3.2.6
   (3E)-2-oxohex-3-enedioate ⇌ (3E)-2-oxohex-3-enedioate  (intracellular)
   Genes: EFER_1475 or MetaCyc_GJJM_1468_MONOMER

11. 4-Oxalocrotonate carboxy-lyase, EC 4.1.1.77
   H(+) + (3E)-2-oxohex-3-enedioate ⇌ CO(2) + 2-Hydroxy-2,4-pentadienoate  (intracellular)
   Genes: MetaCyc_GJJM_3079_MONOMER

12. 4-Carboxymuconolactone carboxy-lyase, EC 4.1.1.44
   H(+) + 2-(carboxylatomethyl)-5-oxo-2,5-dihydro-2-furoate(2-) ⇌ CO(2) + 5-oxo-4,5-dihydro-2-furylacetate  (intracellular)
   Genes: EFER_1631 or EFER_3828 or MetaCyc_GJJM_1622_MONOMER

13. 4-carboxymethylbut-3-en-4-olide enol-lactonohydrolase, EC 3.1.1.24
   H2O + 5-oxo-4,5-dihydro-2-furylacetate ⇌ H(+) + 3-oxoadipate  (intracellular)
   Genes: EFER_1632 or MetaCyc_GJJM_1623_MONOMER

14. Succinyl-CoA:3-oxoadipate CoA-transferase, EC 2.8.3.6
   3-oxoadipate + succinyl-CoA(5-) ⇌ 3-oxoadipyl-CoA(5-) + succinate(2-)  (intracellular)
   Genes: EFER_1635 or EFER_1636

15. Succinyl-CoA:acetyl-CoA C-acyltransferase, EC 2.3.1.-, 2.3.1.16, 2.3.1.174
   CoA + 3-oxoadipyl-CoA(5-) ⇌ acetyl-CoA(4-) + succinyl-CoA(5-)  (intracellular)
   Genes: EFER_1599 or EFER_0822 or EFER_3636

16. Acetyl-CoA:acetyl-CoA C-acetyltransferase, EC 2.3.1.16, 2.3.1.9
   CoA + acetoacetyl-CoA(4-) ⇌ 2 acetyl-CoA(4-)  (intracellular)
   Genes: EFER_0935 or EFER_2775

17. 5-oxo-2,5-dihydrofuran-2-acetate delta3-delat2-isomerase, EC 5.3.3.4
   5-oxo-2,5-dihydro-2-furylacetate ⇌ 5-oxo-4,5-dihydro-2-furylacetate  (intracellular)
   Genes: EFER_1480 or MetaCyc_GJJM_1473_MONOMER

18. 2-aminobenzenesulfonate, NADH:oxygen oxidoreductase (2,3-hydroxylating, ammonia-forming), EC 1.14.12.14
   2 H(+) + NADH(2-) + 2-aminobenzenesulfonate + dioxygen ⇌ NH4(+) + 2,3-dihydroxybenzenesulfonate + NAD(+)  (intracellular)

19. Protocatechuate:oxygen 3,4-oxidoreductase (decyclizing), EC 1.13.11.3
   2 H(+) + 3-carboxy-cis,cis-muconate(3-) ⇌ 3,4-dihydroxybenzoate + dioxygen  (intracellular)
   Genes: EFER_1501 or EFER_1502 or MetaCyc_GJJM_1492_MONOMER or MetaCyc_GJJM_1493_MONOMER

20. Catechol:oxygen 1,2-oxidoreductase(decyclizing), EC 1.13.11.1
   2 H(+) + cis,cis-muconate ⇌ catechol + dioxygen  (intracellular)
   Genes: EFER_1481 or MetaCyc_GJJM_1474_MONOMER

21. 2-Carboxy-2,5-dihydro-5-oxofuran-2-acetate lyase (decyclizing), EC 5.5.1.2
   H(+) + 3-carboxy-cis,cis-muconate(3-) ⇌ 2-(carboxylatomethyl)-5-oxo-2,5-dihydro-2-furoate(2-)  (intracellular)
   Genes: EFER_1633 or MetaCyc_GJJM_1624_MONOMER

22. 2,5-Dihydro-5-oxofuran-2-acetate lyase (decyclizing), EC 5.5.1.1
   H(+) + cis,cis-muconate ⇌ 5-oxo-2,5-dihydro-2-furylacetate  (intracellular)
   Genes: EFER_1479 or MetaCyc_GJJM_1472_MONOMER

Genes: EFER_0823, EFER_1603, EFER_3635, MetaCyc_GJJM_1598_MONOMER, EFER_0935, EFER_2775, EFER_1599, EFER_0822, EFER_3636, EFER_4403, MetaCyc_GJJM_4393_MONOMER, EFER_1501, EFER_1502, MetaCyc_GJJM_1492_MONOMER, MetaCyc_GJJM_1493_MONOMER, EFER_1633, MetaCyc_GJJM_1624_MONOMER, EFER_1631, EFER_3828, MetaCyc_GJJM_1622_MONOMER, EFER_1601, EFER_1485, MetaCyc_GJJM_1478_MONOMER, EFER_1632, MetaCyc_GJJM_1623_MONOMER, EFER_1480, MetaCyc_GJJM_1473_MONOMER, EFER_1479, MetaCyc_GJJM_1472_MONOMER, EFER_1481, MetaCyc_GJJM_1474_MONOMER, EFER_1482, EFER_1483, EFER_1484, MetaCyc_GJJM_793_MONOMER, MetaCyc_GJJM_1475_MONOMER, MetaCyc_GJJM_1476_MONOMER, EFER_1635, EFER_1636, EFER_1475, MetaCyc_GJJM_1468_MONOMER, EFER_0724, EFER_1714, MetaCyc_GJJM_717_MONOMER, MetaCyc_GJJM_1707_MONOMER, MetaCyc_GJJM_3079_MONOMER, MetaCyc_GJJM_3076_MONOMER

Subsystem: Benzoate degradation